Model Exported from COBRA Toolbox (hongzhonglu/yeast_GEM_multi_omics_analysis): Glycolysis / gluconeogenesis
Organism: Saccharomyces cerevisiae S288C
25 reactions and 39 genes.

1. mitochondrial alcohol dehydrogenase
   acetaldehyde + H+ + NADH => ethanol + NAD  (cytoplasm)
   Genes: ADH4 or ADH3

2. D-fructose 1-phosphate D-glyceraldehyde-3-phosphate-lyase
   D-fructose 1-phosphate <=> D-glyceraldehyde + dihydroxyacetone phosphate  (cytoplasm)
   Genes: FBA1

3. fructose-bisphosphate aldolase
   D-fructose 1,6-bisphosphate <=> dihydroxyacetone phosphate + glyceraldehyde 3-phosphate  (cytoplasm)
   Genes: FBA1

4. sedoheptulose 1,7-bisphosphate D-glyceraldehyde-3-phosphate-lyase
   sedoheptulose 1,7-bisphosphate <=> D-erythrose 4-phosphate + dihydroxyacetone phosphate  (cytoplasm)
   Genes: FBA1

5. triose-phosphate isomerase
   dihydroxyacetone phosphate <=> glyceraldehyde 3-phosphate  (cytoplasm)
   Genes: TPI1

6. glyceraldehyde-3-phosphate dehydrogenase
   glyceraldehyde 3-phosphate + NAD + phosphate <=> 1,3-bisphospho-D-glycerate + H+ + NADH  (cytoplasm)
   Genes: TDH3 or TDH1 or TDH2

7. diphosphoglyceromutase
   1,3-bisphospho-D-glycerate <=> 2,3-bisphospho-D-glyceric acid + H+  (cytoplasm)
   Genes: GPM1

8. phosphoglycerate kinase
   1,3-bisphospho-D-glycerate + ADP <=> 3-phosphonato-D-glycerate(3-) + ATP  (cytoplasm)
   Genes: PGK1

9. phosphoglycerate mutase
   3-phosphonato-D-glycerate(3-) <=> 2-phospho-D-glyceric acid  (cytoplasm)
   Genes: YOR283W or GPM1

10. enolase
   2-phospho-D-glyceric acid <=> H2O + phosphoenolpyruvate  (cytoplasm)
   Genes: ERR2 or ENO1 or ENO2 or ERR3 or ERR1

11. pyruvate kinase
   ADP + H+ + phosphoenolpyruvate => ATP + pyruvate  (cytoplasm)
   Genes: CDC19 or PYK2

12. pyruvate decarboxylase
   H+ + pyruvate => acetaldehyde + CO2  (cytoplasm)
   Genes: PDC6 or PDC1 or PDC5

13. aldehyde dehydrogenase (acetaldehyde, NADP)
   acetaldehyde + H2O + NADP(+) => acetate + 2 H+ + NADPH  (cytoplasm)
   Genes: ALD6

14. pyruvate decarboxylase (acetoin-forming)
   acetaldehyde + H+ + pyruvate => (R)-acetoin + CO2  (cytoplasm)
   Genes: PDC6 or PDC1 or PDC5

15. alcohol dehydrogenase, (acetaldehyde to ethanol)
   acetaldehyde + H+ + NADH => ethanol + NAD  (cytoplasm)
   Genes: ADH5 or ADH1

16. hexokinase (D-fructose:ATP)
   ATP + D-fructose => ADP + D-fructose 6-phosphate + H+  (cytoplasm)
   Genes: NGK1 or HXK1 or HXK2

17. glucose-6-phosphate isomerase
   D-glucose 6-phosphate <=> D-fructose 6-phosphate  (cytoplasm)
   Genes: PGI1
   Note: alternative MetaNetX ID MNXR130328 (PR #220)

18. phosphofructokinase
   ATP + D-fructose 6-phosphate => ADP + D-fructose 1,6-bisphosphate + H+  (cytoplasm)
   Genes: PFK1 and PFK2

19. hexokinase (D-glucose:ATP)
   ATP + D-glucose => ADP + D-glucose 6-phosphate + H+  (cytoplasm)
   Genes: NGK1 or GLK1 or HXK1 or HXK2 or EMI2

20. hexokinase (D-mannose:ATP)
   ATP + D-mannose => ADP + D-mannose 6-phosphate + H+  (cytoplasm)
   Genes: NGK1 or HXK1 or HXK2

21. pyruvate dehydrogenase
   CoA + NAD + pyruvate => acetyl-CoA + CO2 + NADH  (cytoplasm)
   Genes: PDB1 and PDA1 and LPD1 and PDX1 and LAT1

22. alpha-D-Glucose 6-phosphate ketol-isomerase
   alpha-D-Glucose 6-phosphate <=> beta-D-Glucose 6-phosphate  (cytoplasm)
   Genes: YMR099C
   Note: added after new annotation (PR #142)

23. D-glucose 1-epimerase
   alpha-D-Glucose <=> beta-D-Glucose  (cytoplasm)
   Genes: GAL10
   Note: New rxns from databases curation (PR #304)

24. phosphofructokinase (s7p)
   ATP + sedoheptulose 7-phosphate => ADP + H+ + sedoheptulose 1,7-bisphosphate  (cytoplasm)
   Genes: PFK1 and PFK2

25. sedoheptulose bisphosphatase
   H2O + sedoheptulose 1,7-bisphosphate => phosphate + sedoheptulose 7-phosphate  (cytoplasm)
   Genes: SHB17
   Note: model.S(610,855) curated (PR #222)